Transport, Outer Membrane in Escherichia coli (genome 562.29032)
Subsystem of BiGGr 562_29032, a genome-scale metabolic model of Escherichia coli (genome 562.29032). It holds 39 reactions and 17 genes.
The model file names no subsystems; reactions are grouped by the subsystem or pathway that their identifiers have in BiGG, VMH, KEGG or MetaCyc, so a group may be only a fragment of its pathway.

reaction | equation | compartment | EC | gene rule | PMID
Guanine transport via diffusion (extracellular to periplasm) | guanine [extracellular space] ⇌ guanine [periplasm] | several | - | KEJEIIOB_00543 | -
inosine transport via diffusion (extracellular to periplasm) | inosine [extracellular space] ⇌ inosine [periplasm] | several | - | KEJEIIOB_00543 | -
maltoseMaltotriose transport via diffusion (extracellular to periplasm) irreversible | maltose [extracellular space] → maltose [periplasm] | several | - | KEJEIIOB_01330 | -
deoxyuridine transport via diffusion (extracellular to periplasm) | 2'-deoxyuridine [extracellular space] ⇌ 2'-deoxyuridine [periplasm] | several | - | KEJEIIOB_00543 | -
aerobactin secretion (to extracellular) | aerobactinate(3-) [periplasm] + hydron [periplasm] → aerobactinate(3-) [extracellular space] + hydron [cytosol] | several | - | - | -
uridine transport via diffusion (extracellular to periplasm) | uridine [extracellular space] ⇌ uridine [periplasm] | several | - | KEJEIIOB_00543 | -
protoheme transport irreversible out via diffusion (periplasm to extracellular) | ferroheme b(2-) [periplasm] → ferroheme b(2-) [extracellular space] | several | - | - | -
adenosine transport via diffusion (extracellular to periplasm) | adenosine [extracellular space] ⇌ adenosine [periplasm] | several | - | KEJEIIOB_00543 | -
deoxyadenosine transport via diffusion (extracellular to periplasm) | 2'-deoxyadenosine [extracellular space] ⇌ 2'-deoxyadenosine [periplasm] | several | - | KEJEIIOB_00543 | -
deoxycytidine transport via diffusion (extracellular to periplasm) | 2'-deoxycytidine [extracellular space] ⇌ 2'-deoxycytidine [periplasm] | several | - | KEJEIIOB_00543 | -
N-acetylneuraminate transport via diffusion (extracellular to periplasm) | N-acetyl-beta-neuraminate [extracellular space] ⇌ N-acetyl-beta-neuraminate [periplasm] | several | - | KEJEIIOB_01083 or KEJEIIOB_04462 or KEJEIIOB_03173 | -
copper transport out via proton antiport | copper(1+) [cytosol] + hydron [extracellular space] → copper(1+) [extracellular space] + hydron [cytosol] | several | - | KEJEIIOB_00370 and KEJEIIOB_00368 and KEJEIIOB_00369 and KEJEIIOB_00367 | -
myo-inositol phosphate transport via diffusion (extracellular to periplasm) | myo-inositol hexakisphosphate(12-) [extracellular space] → myo-inositol hexakisphosphate(12-) [periplasm] | several | - | - | -
Chloramphenicol transport via TolC system | chloramphenicol [periplasm] + hydron [periplasm] → chloramphenicol [extracellular space] + hydron [cytosol] | several | - | (KEJEIIOB_00486 and KEJEIIOB_02347 and KEJEIIOB_02921) or (KEJEIIOB_00486 and KEJEIIOB_02347 and KEJEIIOB_00487) | -
Minocycline transport via TolC system | hydron [periplasm] + minocycline zwitterion [periplasm] → hydron [cytosol] + minocycline zwitterion [extracellular space] | several | - | (KEJEIIOB_00486 and KEJEIIOB_02347 and KEJEIIOB_02921) or (KEJEIIOB_00486 and KEJEIIOB_02347 and KEJEIIOB_00487) | -
Doxorubicin transport via TolC system | doxorubicin [periplasm] + hydron [periplasm] → doxorubicin [extracellular space] + hydron [cytosol] | several | - | (KEJEIIOB_00486 and KEJEIIOB_02347 and KEJEIIOB_00487) or (KEJEIIOB_00486 and KEJEIIOB_02347 and KEJEIIOB_02921) | -
Tetracycline transport via TolC system | hydron [periplasm] + tetracycline zwitterion [periplasm] → hydron [cytosol] + tetracycline zwitterion [extracellular space] | several | - | (KEJEIIOB_00486 and KEJEIIOB_02347 and KEJEIIOB_02921) or (KEJEIIOB_00486 and KEJEIIOB_02347 and KEJEIIOB_00487) | -
Methane Transport(extracellular via diffusion) | methane [extracellular space] ⇌ methane [periplasm] | several | - | - | -
2,3-dihydroxypropane 1-sulfonate transport via diffusion | 3-sulfopropanediol(1-) [extracellular space] ⇌ 3-sulfopropanediol(1-) [periplasm] | several | - | KEJEIIOB_01496 | -
2-Deoxy-D-glucose transport via diffusion (extracellular) | 2-deoxy-D-glucopyranose [extracellular space] ⇌ 2-deoxy-D-glucopyranose [periplasm] | several | - | KEJEIIOB_04026 or KEJEIIOB_00738 or KEJEIIOB_03173 or KEJEIIOB_04462 | -
sulphoquinovose transport via diffusion | 6-sulfo-alpha-D-quinovose(1-) [extracellular space] ⇌ 6-sulfo-alpha-D-quinovose(1-) [periplasm] | several | - | KEJEIIOB_01496 | -
Ai2 transport, outer membrane | (2R,4S)-2-methyltetrahydrofuran-2,3,3,4-tetrol [extracellular space] ⇌ (2R,4S)-2-methyltetrahydrofuran-2,3,3,4-tetrol [periplasm] | several | - | KEJEIIOB_03173 or KEJEIIOB_04462 or KEJEIIOB_00738 or KEJEIIOB_04026 | -
cesium transport via diffusion | caesium(1+) [extracellular space] ⇌ caesium(1+) [periplasm] | several | - | KEJEIIOB_04462 or KEJEIIOB_03173 or KEJEIIOB_00738 or KEJEIIOB_04026 | -
methylphosphonic acid transport via diffusion (extracellular to periplasm) | methylphosphonate(1-) [extracellular space] ⇌ methylphosphonate(1-) [periplasm] | several | - | KEJEIIOB_04462 or KEJEIIOB_00738 or KEJEIIOB_03173 or KEJEIIOB_04026 | -
p-aminobenzoyl glutamate transport via diffusion (extracellular to periplasm) | N-(4-aminobenzoyl)-L-glutamate [extracellular space] ⇌ N-(4-aminobenzoyl)-L-glutamate [periplasm] | several | - | KEJEIIOB_00738 or KEJEIIOB_04026 or KEJEIIOB_03173 or KEJEIIOB_04462 | -
Fatty acid (dodecanoate) transport via facilitated irreversible diffusion (extracellular to periplasm) | dodecanoate [extracellular space] → dodecanoate [periplasm] | several | - | GAP | -
Tetradecanoate transport via facilitated irreversible diffusion (extracellular to periplasm) | tetradecanoate [extracellular space] → tetradecanoate [periplasm] | several | - | GAP | -
Hexadecanoate transport via facilitated irreversible diffusion (extracellular to periplasm) | hexadecanoate [extracellular space] → hexadecanoate [periplasm] | several | - | GAP | -
Octadecanoate transport via facilitated irreversible diffusion (extracellular to periplasm) | octadecanoate [extracellular space] → octadecanoate [periplasm] | several | - | GAP | -
Octadecenoate (n-C18:1) transport via facilitated irreversible diffusion (extracellular to periplasm) | oleate [extracellular space] → oleate [periplasm] | several | - | GAP | -
Tetradecenoate transport via facilitated irreversible diffusion (extracellular to periplasm) | myristoleate [extracellular space] → myristoleate [periplasm] | several | - | GAP | -
Hexadecenoate transport via facilitated irreversible diffusion (extracellular to periplasm) | palmitoleate [extracellular space] → palmitoleate [periplasm] | several | - | GAP | -
Cob(1)alamin transport via ton system (extermal) | cob(I)alamin(1-) [extracellular space] + hydron [periplasm] → cob(I)alamin(1-) [periplasm] + hydron [cytosol] | several | - | GAP | -
Cobinamide transport via ton system (extermal) | cobinamide [extracellular space] + hydron [periplasm] → cobinamide [periplasm] + hydron [cytosol] | several | - | GAP | -
Adenosylcobalimin transport via ton system (extermal) | cobamamide [extracellular space] + hydron [periplasm] → cobamamide [periplasm] + hydron [cytosol] | several | - | GAP | -
Novobiocin transport via TolC system | hydron [periplasm] + novobiocin [periplasm] → hydron [cytosol] + novobiocin [extracellular space] | several | - | (KEJEIIOB_00486 and KEJEIIOB_02347 and KEJEIIOB_02921) or (KEJEIIOB_00486 and KEJEIIOB_02347 and KEJEIIOB_00487) | -
Novobiocin transport via diffusion (extracellular to periplasm) | novobiocin [extracellular space] ⇌ novobiocin [periplasm] | several | - | none (spontaneous) | -
Rifampin transport via TolC system | hydron [periplasm] + rifampicin [periplasm] → hydron [cytosol] + rifampicin [extracellular space] | several | - | (KEJEIIOB_00486 and KEJEIIOB_02347 and KEJEIIOB_00487) or (KEJEIIOB_00486 and KEJEIIOB_02347 and KEJEIIOB_02921) | -
Rifampin transport via diffusion (extracellular to periplasm) | rifampicin [extracellular space] ⇌ rifampicin [periplasm] | several | - | none (spontaneous) | -